# Nitrogen cycle - Nocardioides faecalis
KEGG pathway nfc01310
Organism: Nocardioides faecalis (Prokaryotes > Bacteria > Actinomycetota > Nocardioides)
Genes are placed on KEGG's reference pathway by orthology. The organism may not use every step.
Class: Pathway map

Dissimilatory nitrate reduction, nitrate => ammonia (module M00530, partly present)
(1) Nitrate => Nitrite. Nitrite + Acceptor + H2O <=> Nitrate + Reduced acceptor (R00798, EC 1.7.99.-). Catalysed by nitrate reductase / nitrite oxidoreductase, alpha subunit: KG111_03570; nitrate reductase / nitrite oxidoreductase, beta subunit: narH (KG111_03575); nitrate reductase gamma subunit: narI (KG111_03585). Alternatively: Nitrate + Hydroquinone <=> Nitrite + Quinone + H2O (R09497, EC 1.7.5.1). Catalysed by nitrate reductase / nitrite oxidoreductase, alpha subunit: KG111_03570; nitrate reductase / nitrite oxidoreductase, beta subunit: narH; nitrate reductase gamma subunit: narI.
(2) Nitrite => Ammonia. Ammonia + 3 NAD+ + 2 H2O <=> Nitrite + 3 NADH + 3 H+ (R00787, EC 1.7.1.15). Catalysed by nitrite reductase (NADH) small subunit: nirD (KG111_15260).
